One subsystem of SRR9220356.asm1 (Gibbons-Lab/2021_microbiome_course_data), a genome-scale metabolic model of an organism or community that the file does not name: 10 reactions and 8 genes.
The model file names no subsystems; reactions are grouped by the subsystem or pathway that their identifiers have in BiGG, VMH, KEGG or MetaCyc, so a group may be only a fragment of its pathway.

1. 6-phospho-beta-galactosidase
   H2O + Lactose-6-phosphate <=> D-Galactose 6-phosphate + Beta-D-Glucose  (cytosol)
   Genes: k141_48_187

2. ATP D-glucose 6-phosphotransferase
   ATP + Beta-D-Glucose => ADP + Beta D glucose 6 phosphate + H+  (cytosol)
   Genes: k141_87_157

3. Arbutin 6-phosphate glucohydrolase
   Arbutin 6-phosphate + H2O => Beta D glucose 6 phosphate + Hydroquinone  (cytosol)
   Genes: k141_64_67

4. Acetate CoA ligase AMP-forming
   Acetate + ATP => Acetyl adenylate + Diphosphate  (cytosol)
   Genes: k141_95_301

5. Acetyl adenylate CoA ligase AMP-forming
   Acetyl adenylate + CoA <=> Acetyl-CoA + AMP  (cytosol)
   Genes: k141_95_301

6. Hexokinase (D-glucose:ATP)
   ATP + D-Glucose => ADP + D-Glucose 6-phosphate + H+  (cytosol)
   Genes: k141_87_157

7. Hexokinase (D-fructose:ATP)
   ATP + D-Fructose => ADP + D-Fructose 6-phosphate + H+  (cytosol)
   Genes: k141_62_43

8. NAD synthase (nh3)
   ATP + Deamino-NAD+ + Ammonium => AMP + NAD+ + Diphosphate + H+  (cytosol)
   Genes: k141_95_242

9. Ribokinase reversible
   ATP + D-Ribose => ADP + Alpha-D-Ribose 5-phosphate + H+  (cytosol)
   Genes: k141_48_218

10. Tagatose-6-phosphate kinase
   ATP + D-Tagatose 6-phosphate => ADP + D-Tagatose 1,6-biphosphate + H+  (cytosol)
   Genes: k141_68_65

Subsystem: Carbohydrate Metabolism